iAF1260_mutant_delta_f6p_c (SergioPachonDotor/OptKnock-Threonine_Prod): Transport, Outer Membrane Porin (part 1 of 2)
Organism: an organism or community that the file does not name
248 reactions.
The model file names no subsystems; reactions are grouped by the subsystem or pathway that their identifiers have in BiGG, VMH, KEGG or MetaCyc, so a group may be only a fragment of its pathway.

reaction | equation | compartment | EC | gene rule | PMID
12PPDRtex: (R)-Propane-1,2-diol transport via diffusion (extracellular to periplasm) | (R)-Propane-1,2-diol [extracellular space] <-> (R)-Propane-1,2-diol [periplasm] | several | - | - | -
12PPDStex: (S)-Propane-1,2-diol transport via diffusion (extracellular to periplasm) | (S)-Propane-1,2-diol [extracellular space] <-> (S)-Propane-1,2-diol [periplasm] | several | - | - | -
23CAMPtex: 23cAMP transport via diffusion (extracellular to periplasm) | 2',3'-Cyclic AMP [extracellular space] <-> 2',3'-Cyclic AMP [periplasm] | several | - | - | -
23CCMPtex: 23cCMP transport via diffusion (extracellular to periplasm) | 2',3'-Cyclic CMP [extracellular space] <-> 2',3'-Cyclic CMP [periplasm] | several | - | - | -
23CGMPtex: 23cGMP transport via diffusion (extracellular to periplasm) | 2',3'-Cyclic GMP [extracellular space] <-> 2',3'-Cyclic GMP [periplasm] | several | - | - | -
23CUMPtex: 23cUMP transport via diffusion (extracellular to periplasm) | 2',3'-Cyclic UMP [extracellular space] <-> 2',3'-Cyclic UMP [periplasm] | several | - | - | -
23DAPPAtex: 2,3-diaminopropionate transport via diffusion | 2,3-diaminopropionate [extracellular space] <-> 2,3-diaminopropionate [periplasm] | several | - | - | -
26DAHtex: Meso-2,6-Diaminoheptanedioate transport via diffusion (extracellular to periplasm) | Meso-2,6-Diaminoheptanedioate [extracellular space] <-> Meso-2,6-Diaminoheptanedioate [periplasm] | several | - | - | -
34dhpactex: Dihydroxyphenylacetaldehyde transport via diffusion (extracellular to periplasm) | 3,4-Dihydroxyphenylacetaldehyde [extracellular space] <-> 3,4-Dihydroxyphenylacetaldehyde [periplasm] | several | - | - | -
3AMPtex: 3AMP transport via diffusion (extracellular to periplasm) | 3 AMP [extracellular space] <-> 3 AMP [periplasm] | several | - | - | -
3CMPtex: 3CMP transport via diffusion (extracellular to periplasm) | 3 CMP [extracellular space] <-> 3 CMP [periplasm] | several | - | - | -
3GMPtex: 3GMP transport via diffusion (extracellular to periplasm) | Guanosine 3 phosphate [extracellular space] <-> Guanosine 3 phosphate [periplasm] | several | - | - | -
3PEPTtex: LalaDgluMdap (tripeptide) transport via diffusion (extracellular to periplasm) | L-alanine-D-glutamate-meso-2,6-diaminoheptanedioate [extracellular space] <-> L-alanine-D-glutamate-meso-2,6-diaminoheptanedioate [periplasm] | several | - | - | -
3UMPtex: 3UMP transport via diffusion (extracellular to periplasm) | 3 UMP [extracellular space] <-> 3 UMP [periplasm] | several | - | - | -
4HOXPACDtex: 4-hydroxyphenylacetaldehyde transport via diffusion (extracellular to periplasm) | 4-Hydroxyphenylacetaldehyde [extracellular space] <-> 4-Hydroxyphenylacetaldehyde [periplasm] | several | - | - | -
4PEPTtex: LalaDgluMdapDala (pentapeptide) transport via diffusion (extracellular to periplasm) | L-alanine-D-glutamate-meso-2,6-diaminoheptanedioate-D-alanine [extracellular space] <-> L-alanine-D-glutamate-meso-2,6-diaminoheptanedioate-D-alanine [periplasm] | several | - | - | -
5DGLCNtex: 5-Dehydro-D-gluconate transport via diffusion (extracellular to periplasm) | 5-Dehydro-D-gluconate [extracellular space] <-> 5-Dehydro-D-gluconate [periplasm] | several | - | - | -
ABUTtex: 4-aminobutyrate transport via diffusion (extracellular to periplasm) | 4-Aminobutanoate [extracellular space] <-> 4-Aminobutanoate [periplasm] | several | - | - | -
ACACtex: Acetoacetate transport via diffusion (extracellular to periplasm) | Acetoacetate [extracellular space] <-> Acetoacetate [periplasm] | several | - | - | -
ACALDtex: Acetaldehyde transport via diffusion (extracellular to periplasm) | Acetaldehyde [extracellular space] <-> Acetaldehyde [periplasm] | several | - | - | -
ACGAL1Ptex: N-acetyl-D-galactosamine 1-phosphate transport via diffusion (extracellular to periplasm) | N-Acetyl-D-galactosamine 1-phosphate [extracellular space] <-> N-Acetyl-D-galactosamine 1-phosphate [periplasm] | several | - | - | -
ACGALtex: N-acetyl-D-galactosamine transport via diffusion (extracellular to periplasm) | N-Acetyl-D-galactosamine [extracellular space] <-> N-Acetyl-D-galactosamine [periplasm] | several | - | - | -
ACGAM1Ptex: N-acetyl-D-glucosamine 1-phosphate transport via diffusion (extracellular to periplasm) | N-Acetyl-D-glucosamine 1-phosphate [extracellular space] <-> N-Acetyl-D-glucosamine 1-phosphate [periplasm] | several | - | - | -
ACGAtex: N-Acetyl-D-glucosamine transport via diffusion (extracellular to periplasm) | N-Acetyl-D-glucosamine [extracellular space] <-> N-Acetyl-D-glucosamine [periplasm] | several | - | - | -
ACMANAtex: N-acetyl-D-mannosamine transport via diffusion (extracellular to periplasm) | N-Acetyl-D-mannosamine [extracellular space] <-> N-Acetyl-D-mannosamine [periplasm] | several | - | - | -
ACMUMtex: N-acetylmuramate transport via diffusion (extracellular to periplasm) | N-Acetylmuramate [extracellular space] -> N-Acetylmuramate [periplasm] | several | - | - | -
ACSERtex: O-Acetyl-L-serine transport via diffusion (extracellular to periplasm) | O-Acetyl-L-serine [extracellular space] <-> O-Acetyl-L-serine [periplasm] | several | - | - | -
ACtex: Acetate transport via diffusion (extracellular to periplasm) | Acetate [extracellular space] <-> Acetate [periplasm] | several | - | - | -
ADEtex: Adenine transport via diffusion (extracellular to periplasm) | Adenine [extracellular space] <-> Adenine [periplasm] | several | - | - | -
AGMtex: Agmatine transport via diffusion (extracellular to periplasm) | Agmatine [extracellular space] <-> Agmatine [periplasm] | several | - | - | -
AKGtex: Alpha-ketoglutarate transport via diffusion (extracellular to periplasm) | 2-Oxoglutarate [extracellular space] <-> 2-Oxoglutarate [periplasm] | several | - | - | -
ALAALAtex: D-alanyl-D-alanine (DalaDala) transport via diffusion (extracellular to periplasm) | D-Alanyl-D-alanine [extracellular space] <-> D-Alanyl-D-alanine [periplasm] | several | - | - | -
ALAtex: L-alanine transport via diffusion (extracellular to periplasm) | L-Alanine [extracellular space] <-> L-Alanine [periplasm] | several | - | - | -
ALLTNtex: Allantoin transport via diffusion (extracellular to periplasm) | Allantoin [extracellular space] <-> Allantoin [periplasm] | several | - | - | -
ALLtex: Allose transport via diffusion (extracellular to periplasm) | D-Allose [extracellular space] <-> D-Allose [periplasm] | several | - | - | -
AMPtex: AMP transport via diffusion (extracellular to periplasm) | AMP [extracellular space] <-> AMP [periplasm] | several | - | - | -
ANHGMtex: GlcNAc-anhMurNAc transport via diffusion (extracellular to periplasm) | N-Acetyl-D-glucosamine(anhydrous)N-Acetylmuramic acid [extracellular space] <-> N-Acetyl-D-glucosamine(anhydrous)N-Acetylmuramic acid [periplasm] | several | - | - | -
ARBtex: L-arabinose transport via diffusion (extracellular to periplasm) | L-Arabinose [extracellular space] <-> L-Arabinose [periplasm] | several | - | - | -
ARGtex: L-arginine transport via diffusion (extracellular to periplasm) | L-Arginine [extracellular space] <-> L-Arginine [periplasm] | several | - | - | -
ASCBtex: L-ascorbate transport via diffusion (extracellular to periplasm) | L-Ascorbate [extracellular space] <-> L-Ascorbate [periplasm] | several | - | - | -
ASNtex: L-asparagine transport via diffusion (extracellular to periplasm) | L-Asparagine [extracellular space] <-> L-Asparagine [periplasm] | several | - | - | -
ASO3tex: Arsenite transport via diffusion (extracellular to periplasm) | Arsenite [extracellular space] <-> Arsenite [periplasm] | several | - | - | -
ASPtex: L-aspartate transport via diffusion (extracellular to periplasm) | L-Aspartate [extracellular space] <-> L-Aspartate [periplasm] | several | - | - | -
BALAtex: Beta-alanine transport via diffusion (extracellular to periplasm) | Beta-Alanine [extracellular space] <-> Beta-Alanine [periplasm] | several | - | - | -
BUTSO3tex: Butanesulfonate transport via diffusion (extracellular to periplasm) | Butanesulfonate [extracellular space] <-> Butanesulfonate [periplasm] | several | - | - | -
BUTtex: Butyrate transport via diffusion (extracellular to periplasm) | Butyrate (n-C4:0) [extracellular space] <-> Butyrate (n-C4:0) [periplasm] | several | - | - | -
CA2tex: Calcium (Ca+2) transport via diffusion (extracellular to periplasm) | Calcium [extracellular space] <-> Calcium [periplasm] | several | 3.6.3.8 | - | -
CD2tex: Cadmium (Cd+2) transport via diffusion (extracellular to periplasm) | Cadmium [extracellular space] <-> Cadmium [periplasm] | several | - | - | -
CGLYtex: L-Cysteinylglycine transport via diffusion (extracellular to periplasm) | Cys Gly [extracellular space] <-> Cys Gly [periplasm] | several | - | - | -
CHLtex: Choline transport via diffusion (extracellular to periplasm) | Choline [extracellular space] <-> Choline [periplasm] | several | - | - | -
CITtex: Citrate transport via diffusion (extracellular to periplasm) | Citrate [extracellular space] <-> Citrate [periplasm] | several | - | - | -
CLtex: Chloride (Cl-1) transport via diffusion (extracellular to periplasm) | Chloride [extracellular space] <-> Chloride [periplasm] | several | - | - | -
CMPtex: CMP transport via diffusion (extracellular to periplasm) | CMP [extracellular space] <-> CMP [periplasm] | several | - | - | -
CO2tex: CO2 transport via diffusion (extracellular to periplasm) | CO2 [extracellular space] <-> CO2 [periplasm] | several | - | - | -
COBALT2tex: Cobalt (Co+2) transport via diffusion (extracellular to periplasm) | Co2+ [extracellular space] <-> Co2+ [periplasm] | several | - | - | -
CRNtex: L-carnitine transport via diffusion (extracellular to periplasm) | L-Carnitine [extracellular space] <-> L-Carnitine [periplasm] | several | - | - | -
CSNtex: Cytosine transport via diffusion (extracellular to periplasm) | Cytosine [extracellular space] <-> Cytosine [periplasm] | several | - | - | -
CU2tex: Copper (Cu+2) transport via diffusion (extracellular to periplasm) | Copper [extracellular space] <-> Copper [periplasm] | several | - | - | -
CUtex: Copper (Cu+1) transport via diffusion (extracellular to periplasm) | Cu+ [extracellular space] <-> Cu+ [periplasm] | several | - | - | -
CYANtex: Cyanide transport via diffusion (extracellular to periplasm) | Hydrogen cyanide [extracellular space] <-> Hydrogen cyanide [periplasm] | several | - | - | -
CYNTtex: Cyanate transport via diffusion (extracellular to periplasm) | Cyanate [extracellular space] <-> Cyanate [periplasm] | several | - | - | -
CYSDtex: D-cysteine transport via diffusion (extracellular to periplasm) | D-Cysteine [extracellular space] <-> D-Cysteine [periplasm] | several | - | - | -
CYStex: L-cysteine transport via diffusion (extracellular to periplasm) | L-Cysteine [extracellular space] <-> L-Cysteine [periplasm] | several | - | - | -
CYTDtex: Cytidine transport via diffusion (extracellular to periplasm) | Cytidine [extracellular space] <-> Cytidine [periplasm] | several | - | - | -
DALAtex: D-Alanine transport via diffusion (extracellular to periplasm) | D-Alanine [extracellular space] <-> D-Alanine [periplasm] | several | - | - | -
DAMPtex: DAMP transport via diffusion (extracellular to periplasm) | DAMP [extracellular space] <-> DAMP [periplasm] | several | - | - | -
DAPtex: 1,5-Diaminopentane transport via diffusion (extracellular to periplasm) | 1,5-Diaminopentane [extracellular space] <-> 1,5-Diaminopentane [periplasm] | several | - | - | -
DCAtex: Decanoate transport via diffusion (extracellular to periplasm) | Decanoate (n-C10:0) [extracellular space] <-> Decanoate (n-C10:0) [periplasm] | several | - | - | -
DCMPtex: DCMP transport via diffusion (extracellular to periplasm) | DCMP [extracellular space] <-> DCMP [periplasm] | several | - | - | -
DDGLCNtex: 2-dehydro-3-deoxy-D-gluconate transport via diffusion (extracellular to periplasm) | 2-Dehydro-3-deoxy-D-gluconate [extracellular space] <-> 2-Dehydro-3-deoxy-D-gluconate [periplasm] | several | - | - | -
DGMPtex: DGMP transport via diffusion (extracellular to periplasm) | DGMP [extracellular space] <-> DGMP [periplasm] | several | - | - | -
DGSNtex: Deoxyguanosine transport via diffusion (extracellular to periplasm) | Deoxyguanosine [extracellular space] <-> Deoxyguanosine [periplasm] | several | - | - | -
DHAtex: Dihydroxyacetone transport via diffusion (extracellular to periplasm) | Dihydroxyacetone [extracellular space] <-> Dihydroxyacetone [periplasm] | several | - | - | -
DIMPtex: DIMP transport via diffusion (extracellular to periplasm) | DIMP C10H12N4O7P [extracellular space] <-> DIMP C10H12N4O7P [periplasm] | several | - | - | -
DINStex: Deoxyinosine transport via diffusion (extracellular to periplasm) | Deoxyinosine [extracellular space] <-> Deoxyinosine [periplasm] | several | - | - | -
DMSOtex: Dimethyl sulfoxide transport via diffusion (extracellular to periplasm) | Dimethyl sulfoxide [extracellular space] <-> Dimethyl sulfoxide [periplasm] | several | - | - | -
DMStex: Dimethyl sulfide transport via diffusion (extracellular to periplasm) | Dimethyl sulfide [extracellular space] <-> Dimethyl sulfide [periplasm] | several | - | - | -
DOPAtex: Dopamine transport via diffusion (extracellular to periplasm) | Dopamine [extracellular space] <-> Dopamine [periplasm] | several | - | - | -
DSERtex: D-serine transport via diffusion (extracellular to periplasm) | D-Serine [extracellular space] <-> D-Serine [periplasm] | several | - | - | -
DTMPtex: DTMP transport via diffusion (extracellular to periplasm) | DTMP [extracellular space] <-> DTMP [periplasm] | several | - | - | -
DUMPtex: DUMP transport via diffusion (extracellular to periplasm) | DUMP [extracellular space] <-> DUMP [periplasm] | several | - | - | -
D_LACtex: D-lactate transport via diffusion (extracellular to periplasm) | D-Lactate [extracellular space] <-> D-Lactate [periplasm] | several | - | - | -
ETHAtex: Ethanolamine transport via diffusion (extracellular) | Ethanolamine [extracellular space] <-> Ethanolamine [periplasm] | several | - | - | -
ETHSO3tex: Ethanesulfonate transport via diffusion (extracellular to periplasm) | Ethanesulfonate [extracellular space] <-> Ethanesulfonate [periplasm] | several | - | - | -
ETOHtex: Ethanol transport via diffusion (extracellular to periplasm) | Ethanol [extracellular space] <-> Ethanol [periplasm] | several | - | - | -
F6Ptex: Fructose 6-phosphate transport via diffusion (extracellular to periplasm) | D-Fructose 6-phosphate [extracellular space] <-> D-Fructose 6-phosphate [periplasm] | several | - | - | -
FALDtex: Formaldehyde transport via diffusion (extracellular to periplasm) | Formaldehyde [extracellular space] <-> Formaldehyde [periplasm] | several | - | - | -
FE2tex: Iron (II) transport via diffusion (extracellular to periplasm) | Fe2+ [extracellular space] <-> Fe2+ [periplasm] | several | - | - | -
FE3tex: Iron (III) transport via diffusion (extracellular to periplasm) | Iron (Fe3+) [extracellular space] <-> Iron (Fe3+) [periplasm] | several | - | - | -
FORtex: Formate transport via diffusion (extracellular to periplasm) | Formate [extracellular space] <-> Formate [periplasm] | several | - | - | -
FRULYStex: Fructoselysine transporter via diffusion (extracellular) | Fructoselysine [extracellular space] <-> Fructoselysine [periplasm] | several | - | - | -
FRUURtex: D-fructuronate transport via diffusion (extracellular) | D-Fructuronate [extracellular space] <-> D-Fructuronate [periplasm] | several | - | - | -
FRUtex: D-fructose transport via diffusion (extracellular to periplasm) | D-Fructose [extracellular space] <-> D-Fructose [periplasm] | several | - | - | -
FUCtex: L-fucose transport via diffusion (extracellular to periplasm) | L-Fucose [extracellular space] <-> L-Fucose [periplasm] | several | - | - | -
FUMtex: Fumarate transport via diffusion (extracellular to periplasm) | Fumarate [extracellular space] <-> Fumarate [periplasm] | several | - | - | -
G1Ptex: D-glucose 1-phosphate transport via diffusion | D-Glucose 1-phosphate [extracellular space] <-> D-Glucose 1-phosphate [periplasm] | several | - | - | -
G3PCtex: Glycero-3-phosphocholine transport via diffusion (extracellular to periplasm) | Sn-Glycero-3-phosphocholine [extracellular space] <-> Sn-Glycero-3-phosphocholine [periplasm] | several | - | - | -
G3PEtex: Glycero-3-phosphoethanolamine transport via diffusion (extracellular to periplasm) | Sn-Glycero-3-phosphoethanolamine [extracellular space] <-> Sn-Glycero-3-phosphoethanolamine [periplasm] | several | - | - | -
G3PGtex: Glycerophoglycerol transport via diffusion (extracellular to periplasm) | Glycerophosphoglycerol [extracellular space] <-> Glycerophosphoglycerol [periplasm] | several | - | - | -
G3PItex: Glycero-3-phospho-1-inositol transport via diffusion (extracellular to periplasm) | Sn-Glycero-3-phospho-1-inositol [extracellular space] <-> Sn-Glycero-3-phospho-1-inositol [periplasm] | several | - | - | -
G3PStex: Glycerophosphserine transport via diffusion (extracellular to periplasm) | Glycerophosphoserine [extracellular space] <-> Glycerophosphoserine [periplasm] | several | - | - | -
G6Ptex: Glucose 6-phosphate transport via diffusion (extracellular to periplasm) | D-Glucose 6-phosphate [extracellular space] <-> D-Glucose 6-phosphate [periplasm] | several | - | - | -
GAL1Ptex: D-galactose 1-phosphate transport via diffusion (extracellular to periplasm) | Alpha-D-Galactose 1-phosphate [extracellular space] <-> Alpha-D-Galactose 1-phosphate [periplasm] | several | - | - | -
GALBDtex: Beta D-galactose transport via diffusion (extracellular to periplasm) | Beta D-Galactose [extracellular space] <-> Beta D-Galactose [periplasm] | several | - | - | -
GALCTNLtex: L-galactonate transport via diffusion (extracellular to periplasm) | L-Galactonate [extracellular space] <-> L-Galactonate [periplasm] | several | - | - | -
GALCTNtex: D-galactonate transport via diffusion (extracellular to periplasm) | D-Galactonate [extracellular space] <-> D-Galactonate [periplasm] | several | - | - | -
GALCTtex: D-galactarte transport via diffusion (extracellular to periplasm) | D-Galactarate [extracellular space] <-> D-Galactarate [periplasm] | several | - | - | -
GALTtex: Galactitol transport via diffusion (extracellular to periplasm) | Galactitol [extracellular space] <-> Galactitol [periplasm] | several | - | - | -
GALURtex: D-galacturonate transport via diffusion (extracellular to periplasm) | D-Galacturonate [extracellular space] <-> D-Galacturonate [periplasm] | several | - | - | -
GALtex: D-galactose transport via diffusion (extracellular to periplasm) | D-Galactose [extracellular space] <-> D-Galactose [periplasm] | several | - | - | -
GAMAN6Ptex: D-glucosamine 6-phosphate transport via diffusion (extracellular to periplasm) | D-Glucosamine 6-phosphate [extracellular space] <-> D-Glucosamine 6-phosphate [periplasm] | several | - | - | -
GAMtex: D-glucosamine transport via diffusion (extracellular to periplasm) | D-Glucosamine [extracellular space] <-> D-Glucosamine [periplasm] | several | - | - | -
GBBTNtex: Gamma-butyrobetaine transport via diffusion (extracellular to periplasm) | Gamma-butyrobetaine [extracellular space] <-> Gamma-butyrobetaine [periplasm] | several | - | - | -
GDPtex: GDP transport via diffusion (extracellular to periplasm) | GDP [extracellular space] <-> GDP [periplasm] | several | - | - | -
GLCNtex: D-gluconate transport via diffusion (extracellular to periplasm) | D-Gluconate [extracellular space] <-> D-Gluconate [periplasm] | several | - | - | -
GLCRtex: D-glucarate transport via diffusion (extracellular to periplasm) | D-Glucarate [extracellular space] <-> D-Glucarate [periplasm] | several | - | - | -
GLCUR1Ptex: D-glucuronate 1-phosphate transport via diffusion (extracellular to periplasm) | D-Glucuronate 1-phosphate [extracellular space] <-> D-Glucuronate 1-phosphate [periplasm] | several | - | - | -
GLCURtex: D-glucuronat transport via diffusion (extracellular to periplasm) | D-Glucuronate [extracellular space] <-> D-Glucuronate [periplasm] | several | - | - | -
GLCtex_copy1: Glucose transport via diffusion (extracellular to periplasm) | D-Glucose [extracellular space] <-> D-Glucose [periplasm] | several | - | - | -
GLNtex: L-glutamine transport via diffusion (extracellular to periplasm) | L-Glutamine [extracellular space] <-> L-Glutamine [periplasm] | several | - | - | -
GLUtex: L-glutamate transport via diffusion (extracellular to periplasm) | L-Glutamate [extracellular space] <-> L-Glutamate [periplasm] | several | - | - | -